One subsystem of Eggerthella_lenta_DSM11863 (turnbaughlab/2022_Elenta_metabolicReconstructions), a genome-scale metabolic model of Eggerthella lenta: 149 reactions and 54 genes (part 2 of 2).

- 1-isohexadecanoyl-sn-glycerol 3-phosphate (14-methyl-pentadecanoyl, iso-C16) + fa6coa,Iso-C16:0 CoA Isohexadecanoyl-CoA → CoA + H+ + 1,2-diisohexadecanoyl-sn-glycerol 3-phosphate (14-methyl-pentadecanoyl, iso-C16) in the cytosol. isohexadecanoyl-1-acylglycerol-3-phosphate O-acyltransferase, encoded by Eggerthella_lenta_DSM11863.CDS.857 or Eggerthella_lenta_DSM11863.CDS.857_CDS.
- CTP + H+ + 1,2-diisohexadecanoyl-sn-glycerol 3-phosphate (14-methyl-pentadecanoyl, iso-C16) → CDP-1,2-diisohexadecanoylglycerol (14-methyl-pentadecanoyl, iso-C16) + Diphosphate in the cytosol. isohexadecanoyl-phosphatidate cytidylyltransferase, encoded by Eggerthella_lenta_DSM11863.CDS.3043_CDS or Eggerthella_lenta_DSM11863.CDS.3043.
- CDP-1,2-diisohexadecanoylglycerol (14-methyl-pentadecanoyl, iso-C16) + Glycerol 3-phosphate → CMP + H+ + Phosphatidylglycerophosphate (14-methylpentadecanoyl, iso-C16) in the cytosol. isohexadecanoyl-CDPdiacylglycerolsn-glycerol-3-phosphate 3-phosphatidyltransferase, encoded by Eggerthella_lenta_DSM11863.CDS.448_CDS or Eggerthella_lenta_DSM11863.CDS.400 or Eggerthella_lenta_DSM11863.CDS.400_CDS or Eggerthella_lenta_DSM11863.CDS.448.
- Glycerol 3-phosphate + fa11coa, Iso-C17:0 CoA Isoheptadecanoyl-CoA → 1-isoheptadecanoyl-sn-glycerol 3-phosphate (15-methyl-hexadecanoyl, iso-C17) + CoA in the cytosol. isoheptadecanoyl-glycerol-3-phosphate O-acyltransferase, encoded by (Eggerthella_lenta_DSM11863.CDS.861_CDS or Eggerthella_lenta_DSM11863.CDS.861) and (Eggerthella_lenta_DSM11863.CDS.892_CDS or Eggerthella_lenta_DSM11863.CDS.892).
- 1-isoheptadecanoyl-sn-glycerol 3-phosphate (15-methyl-hexadecanoyl, iso-C17) + fa11coa, Iso-C17:0 CoA Isoheptadecanoyl-CoA → CoA + 1,2-diisoheptadecanoyl-sn-glycerol 3-phosphate (15-methyl-hexadecanoyl, iso-C17) in the cytosol. isoheptadecanoyl-1-acylglycerol-3-phosphate O-acyltransferase, encoded by Eggerthella_lenta_DSM11863.CDS.857 or Eggerthella_lenta_DSM11863.CDS.857_CDS.
- CTP + H+ + 1,2-diisoheptadecanoyl-sn-glycerol 3-phosphate (15-methyl-hexadecanoyl, iso-C17) → CDP-1,2-diisoheptadecanoylglycerol (15-methyl-hexadecanoyl, iso-C17) + Diphosphate in the cytosol. isoheptadecanoyl-phosphatidate cytidylyltransferase, encoded by Eggerthella_lenta_DSM11863.CDS.3043_CDS or Eggerthella_lenta_DSM11863.CDS.3043.
- CDP-1,2-diisoheptadecanoylglycerol (15-methyl-hexadecanoyl, iso-C17) + Glycerol 3-phosphate → CMP + H+ + Phosphatidylglycerophosphate (15-methyl-hexadecanoyl, iso-C17) in the cytosol. isoheptadecanoyl-CDPdiacylglycerolsn-glycerol-3-phosphate 3-phosphatidyltransferase, encoded by Eggerthella_lenta_DSM11863.CDS.400 or Eggerthella_lenta_DSM11863.CDS.448 or Eggerthella_lenta_DSM11863.CDS.400_CDS or Eggerthella_lenta_DSM11863.CDS.448_CDS.
- H2O + Phosphatidylglycerophosphate (15-methyl-hexadecanoyl, iso-C17) → Phosphatidylglycerol (15-methyl-hexadecanoyl, iso-C17) + phosphate in the cytosol. isoheptadecanoyl-Phosphatidylglycerophosphate phosphohydrolase, no gene assigned.
- CDP-1,2-diisoheptadecanoylglycerol (15-methyl-hexadecanoyl, iso-C17) + L-serine → CMP + H+ + Phosphatidylserine (15-methyl-hexadecanoyl, iso-C17) in the cytosol. isoheptadecanoyl-CDPdiacylglycerol-serine O-phosphatidyltransferase, no gene assigned.
- H+ + Phosphatidylserine (15-methyl-hexadecanoyl, iso-C17) → CO2 + Phosphatidylethanolamine (15-methyl-hexadecanoyl, iso-C17) in the cytosol. isoheptadecanoyl-phosphatidylserine decarboxylase, no gene assigned.
- CTP + Glycerol 3-phosphate + H+ → CDPglycerol + Diphosphate in the cytosol. glycerol-3-phosphate cytidylyltransferase (EC 2.7.7.39), no gene assigned.
- Glycerol 3-phosphate + NAD+ ⇌ Dihydroxyacetone phosphate + H+ + NADH in the cytosol. Glycerol-3-Phosphate Dehydrogenase (NAD) (EC 1.1.1.8, 1.1.1.94), encoded by (Eggerthella_lenta_DSM11863.CDS.862 or Eggerthella_lenta_DSM11863.CDS.862_CDS) or (Eggerthella_lenta_DSM11863.CDS.862_CDS or Eggerthella_lenta_DSM11863.CDS.862).
- Glycerol 3-phosphate + NADP+ ⇌ Dihydroxyacetone phosphate + H+ + NADPH in the cytosol. glycerol-3-phosphate dehydrogenase (NADP) (EC 1.1.1.94), encoded by (Eggerthella_lenta_DSM11863.CDS.862 or Eggerthella_lenta_DSM11863.CDS.862_CDS) or (Eggerthella_lenta_DSM11863.CDS.862_CDS or Eggerthella_lenta_DSM11863.CDS.862).
- Acyl coenzyme A + Dihydroxyacetone phosphate ⇌ 1-acylglycerone 3-phosphate(2-) + CoA + H+ in the cytosol. Acyl-CoA:glycerone-phosphate O-acyltransferase, encoded by Eggerthella_lenta_DSM11863.CDS.1221 or Eggerthella_lenta_DSM11863.CDS.1221_CDS.
- CDP-1,2-dioctadecanoylglycerol + L-serine → CMP + H+ + phosphatidylserine (dioctadecanoyl, n-C18:0) in the cytosol. Phosphatidylserine syntase (n-C18:0) (EC 2.7.8.8), no gene assigned.
- H+ + phosphatidylserine (dioctadecanoyl, n-C18:0) → CO2 + phosphatidylethanolamine (dioctadecanoyl, n-C18:0) in the cytosol. Phosphatidylserine decarboxylase (n-C18:0) (EC 4.1.1.65), no gene assigned.
- 1,2-Diacyl-sn-glycerol (didodecanoyl, n-C12:0) + ATP → ADP + H+ + 1,2-didodecanoyl-sn-glycerol 3-phosphate in the cytosol. diacylglycerol kinase (n-C12:0), encoded by Eggerthella_lenta_DSM11863.CDS.379 or Eggerthella_lenta_DSM11863.CDS.379_CDS.
- 1,2-Diacyl-sn-glycerol (ditetradecanoyl, n-C14:0) + ATP → ADP + H+ + 1,2-ditetradecanoyl-sn-glycerol 3-phosphate in the cytosol. diacylglycerol kinase (n-C14:0), encoded by Eggerthella_lenta_DSM11863.CDS.379 or Eggerthella_lenta_DSM11863.CDS.379_CDS.
- 1,2-Diacyl-sn-glycerol (ditetradec-7-enoyl, n-C14:1) + ATP → ADP + H+ + 1,2-ditetradec-7-enoyl-sn-glycerol 3-phosphate in the cytosol. diacylglycerol kinase (n-C14:1), encoded by Eggerthella_lenta_DSM11863.CDS.379 or Eggerthella_lenta_DSM11863.CDS.379_CDS.
- 1,2-Diacyl-sn-glycerol (dihexadecanoyl, n-C16:0) + ATP → ADP + H+ + 1,2-dihexadecanoyl-sn-glycerol 3-phosphate in the cytosol. diacylglycerol kinase (n-C16:0) (EC 2.7.1.107), encoded by Eggerthella_lenta_DSM11863.CDS.379 or Eggerthella_lenta_DSM11863.CDS.379_CDS.
- 1,2-Diacyl-sn-glycerol (dihexadec-9-enoyl, n-C16:1) + ATP → ADP + H+ + 1,2-dihexadec-9-enoyl-sn-glycerol 3-phosphate in the cytosol. diacylglycerol kinase (n-C16:1), encoded by Eggerthella_lenta_DSM11863.CDS.379_CDS or Eggerthella_lenta_DSM11863.CDS.379.
- 1,2-Diacyl-sn-glycerol (dioctadecanoyl, n-C18:0) + ATP → ADP + H+ + 1,2-dioctadecanoyl-sn-glycerol 3-phosphate in the cytosol. diacylglycerol kinase (n-C18:0), encoded by Eggerthella_lenta_DSM11863.CDS.379 or Eggerthella_lenta_DSM11863.CDS.379_CDS.
- 1,2-Diacyl-sn-glycerol (dioctadec-11-enoyl, n-C18:1) + ATP → ADP + H+ + 1,2-dioctadec-11-enoyl-sn-glycerol 3-phosphate in the cytosol. diacylglycerol kinase (n-C18:1), encoded by Eggerthella_lenta_DSM11863.CDS.379 or Eggerthella_lenta_DSM11863.CDS.379_CDS.
- ATP + glycerone → ADP + Dihydroxyacetone phosphate + H+ in the cytosol. dihydroxyacetone kinase (EC 2.7.1.29), encoded by (Eggerthella_lenta_DSM11863.CDS.2238 or Eggerthella_lenta_DSM11863.CDS.2238_CDS) or (Eggerthella_lenta_DSM11863.CDS.2237_CDS or Eggerthella_lenta_DSM11863.CDS.2237) or (Eggerthella_lenta_DSM11863.CDS.1520 or Eggerthella_lenta_DSM11863.CDS.2950_CDS or Eggerthella_lenta_DSM11863.CDS.735 or Eggerthella_lenta_DSM11863.CDS.1520_CDS or Eggerthella_lenta_DSM11863.CDS.1560_CDS or Eggerthella_lenta_DSM11863.CDS.735_CDS or Eggerthella_lenta_DSM11863.CDS.1560 or Eggerthella_lenta_DSM11863.CDS.2950).
- (2-Aminoethyl)phosphonate + CTP + H+ → CMP-2-aminoethylphosphonate + Diphosphate in the cytosol. Ethanolamine-Phosphate Cytidylyltransferase (EC 2.7.7.14), encoded by Eggerthella_lenta_DSM11863.CDS.1535 or Eggerthella_lenta_DSM11863.CDS.1535_CDS.
- sn-Glycero-3-phosphocholine + H2O → Choline + Glycerol 3-phosphate + H+ in the cytosol. Glycerophosphodiester Phosphodiesterase (Glycerophosphocholine) (EC 3.1.4.2, 3.1.4.46), encoded by Eggerthella_lenta_DSM11863.CDS.1452_CDS or Eggerthella_lenta_DSM11863.CDS.1452.
- Choline + NADP+ ⇌ betaine aldehyde + H+ + NADPH in the cytosol. Choline dehydrogenase (NADP), encoded by Eggerthella_lenta_DSM11863.CDS.3035_CDS or Eggerthella_lenta_DSM11863.CDS.3035.
- 1,2-Dianteisoheptadecanoyl-sn-glycerol + ATP → ADP + H+ + 1,2-dianteisoheptadecanoyl-sn-glycerol 3-phosphate (14-methyl-hexadecanoyl, anteiso-C17) in the cytosol. anteisoheptadecanoyl-Diacylglycerol kinase, encoded by Eggerthella_lenta_DSM11863.CDS.379 or Eggerthella_lenta_DSM11863.CDS.379_CDS.
- 1,2-Dianteisopentadecanoyl-sn-glycerol + ATP → ADP + H+ + 1,2-dianteisopentadecanoyl-sn-glycerol 3-phosphate (12-methyl-tetradecanoyl, anteiso-C15) in the cytosol. anteisopentadecanoyl-Diacylglycerol kinase, encoded by Eggerthella_lenta_DSM11863.CDS.379 or Eggerthella_lenta_DSM11863.CDS.379_CDS.
- 1,2-Diisoheptadecanoyl-sn-glycerol + ATP → ADP + H+ + 1,2-diisoheptadecanoyl-sn-glycerol 3-phosphate (15-methyl-hexadecanoyl, iso-C17) in the cytosol. isoheptadecanoyl-Diacylglycerol kinase, encoded by Eggerthella_lenta_DSM11863.CDS.379 or Eggerthella_lenta_DSM11863.CDS.379_CDS.
- 1,2-Diisohexadecanoyl-sn-glycerol + ATP → ADP + H+ + 1,2-diisohexadecanoyl-sn-glycerol 3-phosphate (14-methyl-pentadecanoyl, iso-C16) in the cytosol. isohexadecanoyl-Diacylglycerol kinase, encoded by Eggerthella_lenta_DSM11863.CDS.379_CDS or Eggerthella_lenta_DSM11863.CDS.379.
- 1,2-Diisopentadecanoyl-sn-glycerol + ATP → ADP + H+ + 1,2-diisopentadecanoyl-sn-glycerol 3-phosphate (13-methyl-tetradecanoyl, iso-C15) in the cytosol. isopentadecanoyl-Diacylglycerol kinase, encoded by Eggerthella_lenta_DSM11863.CDS.379_CDS or Eggerthella_lenta_DSM11863.CDS.379.
- 1,2-Diisotetradecanoyl-sn-glycerol + ATP → ADP + H+ + 1,2-diisotetradecanoyl-sn-glycerol 3-phosphate (12-methyl-tridecanoyl, iso-C14) in the cytosol. isotetradecanoyl-Diacylglycerol kinase, encoded by Eggerthella_lenta_DSM11863.CDS.379 or Eggerthella_lenta_DSM11863.CDS.379_CDS.
- 2-Acyl-Sn-Glycero-3-Phosphocholine ⇌ lysophosphatidylcholine in the cytosol. Lysolecithin 2,3-acylmutase, encoded by Eggerthella_lenta_DSM11863.CDS.41 or Eggerthella_lenta_DSM11863.CDS.2022 or Eggerthella_lenta_DSM11863.CDS.41_CDS or Eggerthella_lenta_DSM11863.CDS.2022_CDS.
- 1-Acyl-sn-glycero-3-phosphoethanolamine (n-C12:0) + H2O → laurate + sn-Glycero-3-phosphoethanolamine + H+ in the cytosol. Lysophospholipase L1 (2-acylglycerophosphoethanolamine, n-C12:0), encoded by Eggerthella_lenta_DSM11863.CDS.2567 or Eggerthella_lenta_DSM11863.CDS.2147_CDS or Eggerthella_lenta_DSM11863.CDS.2147 or Eggerthella_lenta_DSM11863.CDS.2567_CDS.
- sn-Glycero-3-phosphoethanolamine + H2O → Ethanolamine + Glycerol 3-phosphate + H+ in the cytosol. Glycerophosphodiester phosphodiesterase (Glycerophosphoethanolamine) (EC 3.1.4.2, 3.1.4.46), encoded by Eggerthella_lenta_DSM11863.CDS.1452 or Eggerthella_lenta_DSM11863.CDS.1452_CDS.
- 1-Acyl-sn-glycero-3-phosphoethanolamine (n-C14:0) + H2O → sn-Glycero-3-phosphoethanolamine + H+ + tetradecanoate (n-C14:0) in the cytosol. Lysophospholipase L1 (2-acylglycerophosphoethanolamine, n-C14:0), encoded by Eggerthella_lenta_DSM11863.CDS.2147 or Eggerthella_lenta_DSM11863.CDS.2567_CDS or Eggerthella_lenta_DSM11863.CDS.2147_CDS or Eggerthella_lenta_DSM11863.CDS.2567.
- 1-Acyl-sn-glycero-3-phosphoethanolamine (n-C14:1) + H2O → sn-Glycero-3-phosphoethanolamine + H+ + tetradecenoate (n-C14:1) in the cytosol. Lysophospholipase L1 (2-acylglycerophosphoethanolamine, n-C14:1), encoded by Eggerthella_lenta_DSM11863.CDS.2147_CDS or Eggerthella_lenta_DSM11863.CDS.2567 or Eggerthella_lenta_DSM11863.CDS.2567_CDS or Eggerthella_lenta_DSM11863.CDS.2147.
- 1-Acyl-sn-glycero-3-phosphoethanolamine (n-C16:0) + H2O → sn-Glycero-3-phosphoethanolamine + H+ + Hexadecanoate (n-C16:0) in the cytosol. Lysophospholipase L1 (2-acylglycerophosphoethanolamine, n-C16:0), encoded by Eggerthella_lenta_DSM11863.CDS.2567_CDS or Eggerthella_lenta_DSM11863.CDS.2147 or Eggerthella_lenta_DSM11863.CDS.2147_CDS or Eggerthella_lenta_DSM11863.CDS.2567.
- 1-Acyl-sn-glycero-3-phosphoethanolamine (n-C16:1) + H2O → sn-Glycero-3-phosphoethanolamine + H+ + Hexadecenoate (n-C16:1) in the cytosol. Lysophospholipase L1 (2-acylglycerophosphoethanolamine, n-C16:1), encoded by Eggerthella_lenta_DSM11863.CDS.2147 or Eggerthella_lenta_DSM11863.CDS.2567_CDS or Eggerthella_lenta_DSM11863.CDS.2567 or Eggerthella_lenta_DSM11863.CDS.2147_CDS.
- 1-Acyl-sn-glycero-3-phosphoethanolamine (n-C18:0) + H2O → sn-Glycero-3-phosphoethanolamine + H+ + octadecanoate (n-C18:0) in the cytosol. Lysophospholipase L1 (2-acylglycerophosphoethanolamine, n-C18:0), encoded by Eggerthella_lenta_DSM11863.CDS.2567 or Eggerthella_lenta_DSM11863.CDS.2147_CDS or Eggerthella_lenta_DSM11863.CDS.2147 or Eggerthella_lenta_DSM11863.CDS.2567_CDS.
- 1-Acyl-sn-glycero-3-phosphoethanolamine (n-C18:1) + H2O → sn-Glycero-3-phosphoethanolamine + H+ + octadecenoate (n-C18:1) in the cytosol. Lysophospholipase L1 (2-acylglycerophosphoethanolamine, n-C18:1), encoded by Eggerthella_lenta_DSM11863.CDS.2567_CDS or Eggerthella_lenta_DSM11863.CDS.2147 or Eggerthella_lenta_DSM11863.CDS.2567 or Eggerthella_lenta_DSM11863.CDS.2147_CDS.
- 1-Acyl-sn-glycero-3-phosphoglycerol (n-C12:0) + H2O → laurate + Glycerophosphoglycerol + H+ in the cytosol. Lysophospholipase L1 (2-acylglycerophosphoglycerol, n-C12:0), encoded by Eggerthella_lenta_DSM11863.CDS.2147_CDS or Eggerthella_lenta_DSM11863.CDS.2567 or Eggerthella_lenta_DSM11863.CDS.2567_CDS or Eggerthella_lenta_DSM11863.CDS.2147.
- Glycerophosphoglycerol + H2O → Glycerol 3-phosphate + Glycerol + H+ in the cytosol. Glycerophosphodiester phosphodiesterase (Glycerophosphoglycerol) (EC 3.1.4.46), encoded by Eggerthella_lenta_DSM11863.CDS.1452_CDS or Eggerthella_lenta_DSM11863.CDS.1452.
- 1-Acyl-sn-glycero-3-phosphoglycerol (n-C14:0) + H2O → Glycerophosphoglycerol + H+ + tetradecanoate (n-C14:0) in the cytosol. Lysophospholipase L1 (2-acylglycerophosphoglycerol, n-C14:0), encoded by Eggerthella_lenta_DSM11863.CDS.2147 or Eggerthella_lenta_DSM11863.CDS.2567_CDS or Eggerthella_lenta_DSM11863.CDS.2567 or Eggerthella_lenta_DSM11863.CDS.2147_CDS.
- 1-Acyl-sn-glycero-3-phosphoglycerol (n-C14:1) + H2O → Glycerophosphoglycerol + H+ + tetradecenoate (n-C14:1) in the cytosol. Lysophospholipase L1 (2-acylglycerophosphoglycerol, n-C14:1), encoded by Eggerthella_lenta_DSM11863.CDS.2567_CDS or Eggerthella_lenta_DSM11863.CDS.2147 or Eggerthella_lenta_DSM11863.CDS.2567 or Eggerthella_lenta_DSM11863.CDS.2147_CDS.
- 1-Acyl-sn-glycero-3-phosphoglycerol (n-C16:0) + H2O → Glycerophosphoglycerol + H+ + Hexadecanoate (n-C16:0) in the cytosol. Lysophospholipase L1 (2-acylglycerophosphoglycerol, n-C16:0), encoded by Eggerthella_lenta_DSM11863.CDS.2147_CDS or Eggerthella_lenta_DSM11863.CDS.2567 or Eggerthella_lenta_DSM11863.CDS.2147 or Eggerthella_lenta_DSM11863.CDS.2567_CDS.
- 1-Acyl-sn-glycero-3-phosphoglycerol (n-C16:1) + H2O → Glycerophosphoglycerol + H+ + Hexadecenoate (n-C16:1) in the cytosol. Lysophospholipase L1 (2-acylglycerophosphoglycerol, n-C16:1), encoded by Eggerthella_lenta_DSM11863.CDS.2147_CDS or Eggerthella_lenta_DSM11863.CDS.2567 or Eggerthella_lenta_DSM11863.CDS.2567_CDS or Eggerthella_lenta_DSM11863.CDS.2147.
- 1-Acyl-sn-glycero-3-phosphoglycerol (n-C18:0) + H2O → Glycerophosphoglycerol + H+ + octadecanoate (n-C18:0) in the cytosol. Lysophospholipase L1 (2-acylglycerophosphoglycerol, n-C18:0), encoded by Eggerthella_lenta_DSM11863.CDS.2147_CDS or Eggerthella_lenta_DSM11863.CDS.2567 or Eggerthella_lenta_DSM11863.CDS.2147 or Eggerthella_lenta_DSM11863.CDS.2567_CDS.
- 1-Acyl-sn-glycero-3-phosphoglycerol (n-C18:1) + H2O → Glycerophosphoglycerol + H+ + octadecenoate (n-C18:1) in the cytosol. Lysophospholipase L1 (2-acylglycerophosphoglycerol, n-C18:1), encoded by Eggerthella_lenta_DSM11863.CDS.2567_CDS or Eggerthella_lenta_DSM11863.CDS.2147 or Eggerthella_lenta_DSM11863.CDS.2567 or Eggerthella_lenta_DSM11863.CDS.2147_CDS.
- 2-dodecanoyl-sn-glycerol 3-phosphate + H2O → laurate + Glycerol 3-phosphate + 2 H+ in the cytosol. Lysophospholipase L2 (2-acylglycerophosphotidate, n-C12:0) (EC 3.1.1.5), encoded by Eggerthella_lenta_DSM11863.CDS.2147 or Eggerthella_lenta_DSM11863.CDS.2567_CDS or Eggerthella_lenta_DSM11863.CDS.2147_CDS or Eggerthella_lenta_DSM11863.CDS.2567.
- 2-tetradecanoyl-sn-glycerol 3-phosphate + H2O → Glycerol 3-phosphate + 2 H+ + tetradecanoate (n-C14:0) in the cytosol. Lysophospholipase L2 (2-acylglycerophosphotidate, n-C14:0) (EC 3.1.1.5), encoded by Eggerthella_lenta_DSM11863.CDS.2147 or Eggerthella_lenta_DSM11863.CDS.2567_CDS or Eggerthella_lenta_DSM11863.CDS.2147_CDS or Eggerthella_lenta_DSM11863.CDS.2567.
- 2-tetradec-7-enoyl-sn-glycerol 3-phosphate + H2O → Glycerol 3-phosphate + 2 H+ + tetradecenoate (n-C14:1) in the cytosol. Lysophospholipase L2 (2-acylglycerophosphotidate, n-C14:1) (EC 3.1.1.5), encoded by Eggerthella_lenta_DSM11863.CDS.2567 or Eggerthella_lenta_DSM11863.CDS.2147_CDS or Eggerthella_lenta_DSM11863.CDS.2567_CDS or Eggerthella_lenta_DSM11863.CDS.2147.
- 2-hexadecanoyl-sn-glycerol 3-phosphate + H2O → Glycerol 3-phosphate + 2 H+ + Hexadecanoate (n-C16:0) in the cytosol. Lysophospholipase L2 (2-acylglycerophosphotidate, n-C16:0) (EC 3.1.1.5), encoded by Eggerthella_lenta_DSM11863.CDS.2567_CDS or Eggerthella_lenta_DSM11863.CDS.2147 or Eggerthella_lenta_DSM11863.CDS.2147_CDS or Eggerthella_lenta_DSM11863.CDS.2567.
- 2-hexadec-9-enoyl-sn-glycerol 3-phosphate + H2O → Glycerol 3-phosphate + 2 H+ + Hexadecenoate (n-C16:1) in the cytosol. Lysophospholipase L2 (2-acylglycerophosphotidate, n-C16:1), encoded by Eggerthella_lenta_DSM11863.CDS.2147_CDS or Eggerthella_lenta_DSM11863.CDS.2567 or Eggerthella_lenta_DSM11863.CDS.2567_CDS or Eggerthella_lenta_DSM11863.CDS.2147.
- 2-octadecanoyl-sn-glycerol 3-phosphate + H2O → Glycerol 3-phosphate + 2 H+ + octadecanoate (n-C18:0) in the cytosol. Lysophospholipase L2 (2-acylglycerophosphotidate, n-C18:0) (EC 3.1.1.5), encoded by Eggerthella_lenta_DSM11863.CDS.2147_CDS or Eggerthella_lenta_DSM11863.CDS.2567 or Eggerthella_lenta_DSM11863.CDS.2567_CDS or Eggerthella_lenta_DSM11863.CDS.2147.
- 2-octadec-11-enoyl-sn-glycerol 3-phosphate + H2O → Glycerol 3-phosphate + 2 H+ + octadecenoate (n-C18:1) in the cytosol. Lysophospholipase L2 (2-acylglycerophosphotidate, n-C18:1), encoded by Eggerthella_lenta_DSM11863.CDS.2147_CDS or Eggerthella_lenta_DSM11863.CDS.2567 or Eggerthella_lenta_DSM11863.CDS.2147 or Eggerthella_lenta_DSM11863.CDS.2567_CDS.
- 2-Acyl-sn-glycero-3-phosphoethanolamine (n-C12:0) + H2O → laurate + sn-Glycero-3-phosphoethanolamine + H+ in the cytosol. Lysophospholipase L2 (2-acylglycerophosphoethanolamine, n-C12:0), encoded by Eggerthella_lenta_DSM11863.CDS.2567_CDS or Eggerthella_lenta_DSM11863.CDS.2147 or Eggerthella_lenta_DSM11863.CDS.2567 or Eggerthella_lenta_DSM11863.CDS.2147_CDS.
- 2-Acyl-sn-glycero-3-phosphoethanolamine (n-C14:0) + H2O → sn-Glycero-3-phosphoethanolamine + H+ + tetradecanoate (n-C14:0) in the cytosol. Lysophospholipase L2 (2-acylglycerophosphoethanolamine, n-C14:0), encoded by Eggerthella_lenta_DSM11863.CDS.2567_CDS or Eggerthella_lenta_DSM11863.CDS.2147 or Eggerthella_lenta_DSM11863.CDS.2567 or Eggerthella_lenta_DSM11863.CDS.2147_CDS.
- 2-Acyl-sn-glycero-3-phosphoethanolamine (n-C14:1) + H2O → sn-Glycero-3-phosphoethanolamine + H+ + tetradecenoate (n-C14:1) in the cytosol. Lysophospholipase L2 (2-acylglycerophosphoethanolamine, n-C14:1), encoded by Eggerthella_lenta_DSM11863.CDS.2147_CDS or Eggerthella_lenta_DSM11863.CDS.2567 or Eggerthella_lenta_DSM11863.CDS.2567_CDS or Eggerthella_lenta_DSM11863.CDS.2147.
- 2-Acyl-sn-glycero-3-phosphoethanolamine (n-C16:0) + H2O → sn-Glycero-3-phosphoethanolamine + H+ + Hexadecanoate (n-C16:0) in the cytosol. Lysophospholipase L2 (2-acylglycerophosphoethanolamine, n-C16:0) (EC 3.1.1.5), encoded by Eggerthella_lenta_DSM11863.CDS.2147 or Eggerthella_lenta_DSM11863.CDS.2567_CDS or Eggerthella_lenta_DSM11863.CDS.2147_CDS or Eggerthella_lenta_DSM11863.CDS.2567.
- 2-Acyl-sn-glycero-3-phosphoethanolamine (n-C16:1) + H2O → sn-Glycero-3-phosphoethanolamine + H+ + Hexadecenoate (n-C16:1) in the cytosol. Lysophospholipase L2 (2-acylglycerophosphoethanolamine, n-C16:1), encoded by Eggerthella_lenta_DSM11863.CDS.2567_CDS or Eggerthella_lenta_DSM11863.CDS.2147 or Eggerthella_lenta_DSM11863.CDS.2567 or Eggerthella_lenta_DSM11863.CDS.2147_CDS.
- 2-Acyl-sn-glycero-3-phosphoethanolamine (n-C18:0) + H2O → sn-Glycero-3-phosphoethanolamine + H+ + octadecanoate (n-C18:0) in the cytosol. Lysophospholipase L2 (2-acylglycerophosphoethanolamine, n-C18:0) (EC 3.1.1.5), encoded by Eggerthella_lenta_DSM11863.CDS.2147 or Eggerthella_lenta_DSM11863.CDS.2567_CDS or Eggerthella_lenta_DSM11863.CDS.2567 or Eggerthella_lenta_DSM11863.CDS.2147_CDS.
- 2-Acyl-sn-glycero-3-phosphoethanolamine (n-C18:1) + H2O → sn-Glycero-3-phosphoethanolamine + H+ + octadecenoate (n-C18:1) in the cytosol. Lysophospholipase L2 (2-acylglycerophosphoethanolamine, n-C18:1), encoded by Eggerthella_lenta_DSM11863.CDS.2567 or Eggerthella_lenta_DSM11863.CDS.2147_CDS or Eggerthella_lenta_DSM11863.CDS.2567_CDS or Eggerthella_lenta_DSM11863.CDS.2147.
- 2-Acyl-sn-glycero-3-phosphoglycerol (n-C12:0) + H2O → laurate + Glycerophosphoglycerol + H+ in the cytosol. Lysophospholipase L2 (2-acylglycerophosphoglycerol, n-C12:0), encoded by Eggerthella_lenta_DSM11863.CDS.2147 or Eggerthella_lenta_DSM11863.CDS.2567_CDS or Eggerthella_lenta_DSM11863.CDS.2567 or Eggerthella_lenta_DSM11863.CDS.2147_CDS.
- 2-Acyl-sn-glycero-3-phosphoglycerol (n-C14:0) + H2O → Glycerophosphoglycerol + H+ + tetradecanoate (n-C14:0) in the cytosol. Lysophospholipase L2 (2-acylglycerophosphoglycerol, n-C14:0), encoded by Eggerthella_lenta_DSM11863.CDS.2147 or Eggerthella_lenta_DSM11863.CDS.2567_CDS or Eggerthella_lenta_DSM11863.CDS.2147_CDS or Eggerthella_lenta_DSM11863.CDS.2567.
- 2-Acyl-sn-glycero-3-phosphoglycerol (n-C14:1) + H2O → Glycerophosphoglycerol + H+ + tetradecenoate (n-C14:1) in the cytosol. Lysophospholipase L2 (2-acylglycerophosphoglycerol, n-C14:1), encoded by Eggerthella_lenta_DSM11863.CDS.2567 or Eggerthella_lenta_DSM11863.CDS.2147_CDS or Eggerthella_lenta_DSM11863.CDS.2567_CDS or Eggerthella_lenta_DSM11863.CDS.2147.
- 2-Acyl-sn-glycero-3-phosphoglycerol (n-C16:0) + H2O → Glycerophosphoglycerol + H+ + Hexadecanoate (n-C16:0) in the cytosol. Lysophospholipase L2 (2-acylglycerophosphoglycerol, n-C16:0), encoded by Eggerthella_lenta_DSM11863.CDS.2567 or Eggerthella_lenta_DSM11863.CDS.2147_CDS or Eggerthella_lenta_DSM11863.CDS.2147 or Eggerthella_lenta_DSM11863.CDS.2567_CDS.
- 2-Acyl-sn-glycero-3-phosphoglycerol (n-C16:1) + H2O → Glycerophosphoglycerol + H+ + Hexadecenoate (n-C16:1) in the cytosol. Lysophospholipase L2 (2-acylglycerophosphoglycerol, n-C16:1), encoded by Eggerthella_lenta_DSM11863.CDS.2147_CDS or Eggerthella_lenta_DSM11863.CDS.2567 or Eggerthella_lenta_DSM11863.CDS.2147 or Eggerthella_lenta_DSM11863.CDS.2567_CDS.
- 2-Acyl-sn-glycero-3-phosphoglycerol (n-C18:0) + H2O → Glycerophosphoglycerol + H+ + octadecanoate (n-C18:0) in the cytosol. Lysophospholipase L2 (2-acylglycerophosphoglycerol, n-C18:0), encoded by Eggerthella_lenta_DSM11863.CDS.2567_CDS or Eggerthella_lenta_DSM11863.CDS.2147 or Eggerthella_lenta_DSM11863.CDS.2147_CDS or Eggerthella_lenta_DSM11863.CDS.2567.
- 2-Acyl-sn-glycero-3-phosphoglycerol (n-C18:1) + H2O → Glycerophosphoglycerol + H+ + octadecenoate (n-C18:1) in the cytosol. Lysophospholipase L2 (2-acylglycerophosphoglycerol, n-C18:1), encoded by Eggerthella_lenta_DSM11863.CDS.2567_CDS or Eggerthella_lenta_DSM11863.CDS.2147 or Eggerthella_lenta_DSM11863.CDS.2567 or Eggerthella_lenta_DSM11863.CDS.2147_CDS.
- N-methylethanolaminium phosphate(1-) + CTP + H+ ⇌ CDP-N-methylethanolamine + Diphosphate in the cytosol. CTP:N-methylethanolamine-phosphate cytidylyltransferase, encoded by Eggerthella_lenta_DSM11863.CDS.73 or Eggerthella_lenta_DSM11863.CDS.1482 or Eggerthella_lenta_DSM11863.CDS.1482_CDS or Eggerthella_lenta_DSM11863.CDS.73_CDS.
- CTP + O-phosphonatoethanaminium(1-) + H+ → CDP-ethanolamine(1-) + Diphosphate in the cytosol. Phosphoethanolamine Cytidyltransferase (EC 2.7.7.14), encoded by Eggerthella_lenta_DSM11863.CDS.1535_CDS or Eggerthella_lenta_DSM11863.CDS.1535.
- 1-alkyl 2-acylglycerol + CDP-ethanolamine(1-) + H+ → 1-alkyl 2-acylglycerol 3-phosphoethanolamine + CMP + H2O in the cytosol. Alkyl Acylglycerol Phosphoethanolamine Transferase, encoded by Eggerthella_lenta_DSM11863.CDS.227_CDS or Eggerthella_lenta_DSM11863.CDS.227.

Subsystem: Glycerophospholipid metabolism